Cardiolipin Biosynthesis CL(10:0/13:0/i-22:0/25:0) (SMP0177417)

Organism: Homo sapiens
Category: Metabolite Pathway / Metabolic

Description:
Cardiolipin (CL) is an important component of the inner mitochondrial membrane where it constitutes about 20% of the total lipid composition. It is essential for the optimal function of numerous enzymes that are involved in mitochondrial energy metabolism (Wikipedia). Cardiolipin biosynthesis occurs mainly in the mitochondria, but there also exists an alternative synthesis route for CDP-diacylglycerol that takes place in the endoplasmic reticulum. This second route may supplement this pathway. All membrane-localized enzymes are coloured dark green in the image. First, dihydroxyacetone phosphate (or glycerone phosphate) from glycolysis is used by the cytosolic enzyme glycerol-3-phosphate dehydrogenase [NAD(+)] to synthesize sn-glycerol 3-phosphate. Second, the mitochondrial outer membrane enzyme glycerol-3-phosphate acyltransferase esterifies an acyl-group to the sn-1 position of sn-glycerol 3-phosphate to form 1-acyl-sn-glycerol 3-phosphate (lysophosphatidic acid or LPA). Third, the enzyme 1-acyl-sn-glycerol-3-phosphate acyltransferase converts LPA into phosphatidic acid (PA or 1,2-diacyl-sn-glycerol 3-phosphate) by esterifying an acyl-group to the sn-2 position of the glycerol backbone. PA is then transferred to the inner mitochondrial membrane to continue cardiolipin synthesis. Fourth, magnesium-dependent phosphatidate cytidylyltransferase catalyzes the conversion of PA into CDP-diacylglycerol. Fifth, CDP-diacylglycerol--glycerol-3-phosphate 3-phosphatidyltransferase synthesizes phosphatidylglycerophosphate (PGP). Sixth, phosphatidylglycerophosphatase and protein-tyrosine phosphatase dephosphorylates PGP to form phosphatidylglycerol (PG). Last, cardiolipin synthase catalyzes the synthesis of cardiolipin by transferring a phosphatidyl group from a second CDP-diacylglycerol to PG. It requires a divalent metal cation cofactor.

Metabolites:
Liver; Protein

References:
PMID 16678169, PMID 21173190, PMID 22409430, PMID 18238778, PMID 24549054, PMID 7772607, PMID 14702039, PMID 17974005